A KEGG organism pathway
Organism: Bacillus velezensis AS43.3 (Prokaryotes > Bacteria > Bacilli > Bacillus)
The steps and any description are KEGG's general ones. This genome's genes are matched to them by orthology.

Reactions:
- L-Methionine => S-Adenosyl-L-methionine. Orthophosphate + Diphosphate + S-Adenosyl-L-methionine <=> ATP + L-Methionine + H2O (R00177, EC 2.5.1.6). Catalysed by S-adenosylmethionine synthetase: B938_14220.
- 3-Dehydroshikimate => 3,5-Dehydroshikimate. 3-Dehydroshikimate + NADP+ <=> 3,5-Dehydroshikimate + NADPH + H+ (R12885, EC 1.1.1.25). Catalysed by shikimate dehydrogenase: aroE (B938_12375).

This pathway is Biosynthesis of various plant secondary metabolites - Bacillus velezensis AS43.3.
KEGG pathway bamp00999
Class: Metabolism > Biosynthesis of other secondary metabolites
